AGORA2 Shigella flexneri 5 str 8401: Fatty acid oxidation
Organism: Shigella flexneri 5 str 8401
10 reactions and 7 genes.

1. acetyl-CoA C-acyltransferase (butanoyl-CoA) (r) (ACACT2r), EC 2.3.1.16
   Acetyl-CoA + Butanoyl-CoA <=> 3-Oxohexanoyl-CoA + CoA  (cytosol)
   Genes: (SFV_RS13425 or SFV_RS20170) or (SFV_RS13425 or SFV_RS16215 or SFV_RS20170)

2. acetyl-CoA C-acyltransferase (hexanoyl-CoA) (r) (ACACT3r), EC 2.3.1.16
   Acetyl-CoA + Hexanoyl-CoA (n-C6:0CoA) <=> 3-Oxooctanoyl-CoA + CoA  (cytosol)
   Genes: SFV_RS13425 or SFV_RS20170

3. acetyl-CoA C-acyltransferase (octanoyl-CoA) (r) (ACACT4r), EC 2.3.1.16
   Acetyl-CoA + Octanoyl-CoA (n-C8:0CoA) <=> 3-Oxodecanoyl-CoA + CoA  (cytosol)
   Genes: SFV_RS20170 or SFV_RS13425

4. acetyl-CoA C-acyltransferase (decanoyl-CoA) (r) (ACACT5r), EC 2.3.1.16
   Acetyl-CoA + Decanoyl-CoA (n-C10:0CoA) <=> 3-Oxododecanoyl-CoA + CoA  (cytosol)
   Genes: SFV_RS20170 or SFV_RS13425

5. acetyl-CoA C-acyltransferase (dodecanoyl-CoA) (r) (ACACT6r), EC 2.3.1.16
   Acetyl-CoA + Dodecanoyl-CoA (n-C12:0CoA) <=> 3-Oxotetradecanoyl-CoA + CoA  (cytosol)
   Genes: SFV_RS20170 or SFV_RS13425

6. acetyl-CoA C-acyltransferase (tetradecanoyl-CoA) (r) (ACACT7r), EC 2.3.1.16
   Acetyl-CoA + Tetradecanoyl-CoA (n-C14:0CoA) <=> 3-oxopalmitoyl-CoA(4-) + CoA  (cytosol)
   Genes: SFV_RS13425 or SFV_RS20170

7. Acetyl Coenzyme A Acp Transacylase (ACOATA), EC 2.3.1.38
   acyl carrier protein + Acetyl-CoA <=> Acetyl-ACP + CoA  (cytosol)
   Genes: SFV_RS06175 and SFV_RS06155

8. Butyrobetainyl-CoA conversion to crotonobetainyl-CoA (BBTCOAOX)
   gamma-butyrobetainyl-CoA + NAD+ <=> crotonobetainyl-CoA + H+ + NADH  (cytosol)

9. crotonobetainyl-CoA: carnitine CoA transferase (CRNCBCT), EC 2.8.3.21
   L-Carnitine + crotonobetainyl-CoA <=> L-Carnitinyl-CoA + crotonobetaine  (cytosol)
   Genes: SFV_RS00200

10. Malonyl Coenzyme A-Acp Transacylase (MCOATA), EC 2.3.1.85
   acyl carrier protein + Malonyl-CoA <=> CoA + Malonyl-[acyl-carrier protein]  (cytosol)
   Genes: SFV_RS06160